Metabolic pathways - Listeria monocytogenes SLCC2376 (serotype 4c) (part 1 of 6)
KEGG pathway lmon01100
Organism: Listeria monocytogenes SLCC2376 (serotype 4c) (Prokaryotes > Bacteria > Bacilli > Listeria)
Projected from a reference pathway through KEGG orthologs, so not all of it need apply to this organism.
Class: Pathway map

Fatty acid biosynthesis, elongation (module M00083, complete in this genome)
1) Acetyl-[acyl-carrier protein] + Malonyl-[acyl-carrier protein] <=> Acetoacetyl-[acp]. Acetyl-[acyl-carrier protein] + Malonyl-[acyl-carrier protein] <=> Acetoacetyl-[acp] + CO2 + Acyl-carrier protein (R04355, EC 2.3.1.179). Catalysed by 3-oxoacyl-[acyl-carrier-protein] synthase II: fabF (LMOSLCC2376_2158).
2) Acetoacetyl-[acp] <=> (3R)-3-Hydroxybutanoyl-[acyl-carrier protein]. (3R)-3-Hydroxybutanoyl-[acyl-carrier protein] + NADP+ <=> Acetoacetyl-[acp] + NADPH + H+ (R04533, EC 1.1.1.100). Catalysed by 3-oxoacyl-[acyl-carrier protein] reductase: LMOSLCC2376_1349, fabG (LMOSLCC2376_1768), LMOSLCC2376_2714.
3) (3R)-3-Hydroxybutanoyl-[acyl-carrier protein] <=> But-2-enoyl-[acyl-carrier protein]. (3R)-3-Hydroxybutanoyl-[acyl-carrier protein] <=> But-2-enoyl-[acyl-carrier protein] + H2O (R04428, EC 4.2.1.59). Catalysed by 3-hydroxyacyl-[acyl-carrier-protein] dehydratase: fabZ (LMOSLCC2376_2418).
4) But-2-enoyl-[acyl-carrier protein] <=> Butyryl-[acp]. Butyryl-[acp] + NAD+ <=> But-2-enoyl-[acyl-carrier protein] + NADH + H+ (R04429, EC 1.3.1.9). Catalysed by enoyl-[acyl-carrier protein] reductase I: fabI (LMOSLCC2376_0941); enoyl-[acyl-carrier protein] reductase II: LMOSLCC2376_0781. Alternatively: Butyryl-[acp] + NADP+ <=> But-2-enoyl-[acyl-carrier protein] + NADPH + H+ (R04430, EC 1.3.1.10, 1.3.1.104). Catalysed by enoyl-[acyl-carrier protein] reductase I: fabI; enoyl-[acyl-carrier protein] reductase III: fabL (LMOSLCC2376_1647).
5) Butyryl-[acp] + Malonyl-[acyl-carrier protein] <=> 3-Oxohexanoyl-[acp]. Butyryl-[acp] + Malonyl-[acyl-carrier protein] <=> 3-Oxohexanoyl-[acp] + CO2 + Acyl-carrier protein (R04952, EC 2.3.1.179). Catalysed by 3-oxoacyl-[acyl-carrier-protein] synthase II: fabF.
6) 3-Oxohexanoyl-[acp] <=> (3R)-3-Hydroxyhexanoyl-[acyl-carrier protein]. (3R)-3-Hydroxyhexanoyl-[acyl-carrier protein] + NADP+ <=> 3-Oxohexanoyl-[acp] + NADPH + H+ (R04953, EC 1.1.1.100). Catalysed by 3-oxoacyl-[acyl-carrier protein] reductase: LMOSLCC2376_1349, fabG, LMOSLCC2376_2714.
7) (3R)-3-Hydroxyhexanoyl-[acyl-carrier protein] <=> trans-Hex-2-enoyl-[acp]. (3R)-3-Hydroxyhexanoyl-[acyl-carrier protein] <=> trans-Hex-2-enoyl-[acp] + H2O (R04954, EC 4.2.1.59). Catalysed by 3-hydroxyacyl-[acyl-carrier-protein] dehydratase: fabZ.
8) trans-Hex-2-enoyl-[acp] <=> Hexanoyl-[acp]. Hexanoyl-[acp] + NAD+ <=> trans-Hex-2-enoyl-[acp] + NADH + H+ (R04955, EC 1.3.1.9). Catalysed by enoyl-[acyl-carrier protein] reductase I: fabI; enoyl-[acyl-carrier protein] reductase II: LMOSLCC2376_0781. Alternatively: Hexanoyl-[acp] + NADP+ <=> trans-Hex-2-enoyl-[acp] + NADPH + H+ (R04956, EC 1.3.1.10, 1.3.1.104). Catalysed by enoyl-[acyl-carrier protein] reductase I: fabI; enoyl-[acyl-carrier protein] reductase III: fabL.
9) Hexanoyl-[acp] + Malonyl-[acyl-carrier protein] <=> 3-Oxooctanoyl-[acp]. Hexanoyl-[acp] + Malonyl-[acyl-carrier protein] <=> 3-Oxooctanoyl-[acp] + CO2 + Acyl-carrier protein (R04957, EC 2.3.1.179). Catalysed by 3-oxoacyl-[acyl-carrier-protein] synthase II: fabF.
10) 3-Oxooctanoyl-[acp] <=> (3R)-3-Hydroxyoctanoyl-[acyl-carrier protein]. (3R)-3-Hydroxyoctanoyl-[acyl-carrier protein] + NADP+ <=> 3-Oxooctanoyl-[acp] + NADPH + H+ (R04536, EC 1.1.1.100). Catalysed by 3-oxoacyl-[acyl-carrier protein] reductase: LMOSLCC2376_1349, fabG, LMOSLCC2376_2714.
11) (3R)-3-Hydroxyoctanoyl-[acyl-carrier protein] <=> trans-Oct-2-enoyl-[acp]. (3R)-3-Hydroxyoctanoyl-[acyl-carrier protein] <=> trans-Oct-2-enoyl-[acp] + H2O (R04537, EC 4.2.1.59). Catalysed by 3-hydroxyacyl-[acyl-carrier-protein] dehydratase: fabZ.
12) trans-Oct-2-enoyl-[acp] <=> Octanoyl-[acp]. Octanoyl-[acp] + NAD+ <=> trans-Oct-2-enoyl-[acp] + NADH + H+ (R04958, EC 1.3.1.9). Catalysed by enoyl-[acyl-carrier protein] reductase I: fabI; enoyl-[acyl-carrier protein] reductase II: LMOSLCC2376_0781. Alternatively: Octanoyl-[acp] + NADP+ <=> trans-Oct-2-enoyl-[acp] + NADPH + H+ (R04959, EC 1.3.1.10, 1.3.1.104). Catalysed by enoyl-[acyl-carrier protein] reductase I: fabI; enoyl-[acyl-carrier protein] reductase III: fabL.
13) Octanoyl-[acp] + Malonyl-[acyl-carrier protein] <=> 3-Oxodecanoyl-[acp]. Octanoyl-[acp] + Malonyl-[acyl-carrier protein] <=> 3-Oxodecanoyl-[acp] + CO2 + Acyl-carrier protein (R04960, EC 2.3.1.179). Catalysed by 3-oxoacyl-[acyl-carrier-protein] synthase II: fabF.
14) 3-Oxodecanoyl-[acp] <=> (3R)-3-Hydroxydecanoyl-[acyl-carrier protein]. (3R)-3-Hydroxydecanoyl-[acyl-carrier protein] + NADP+ <=> 3-Oxodecanoyl-[acp] + NADPH (R04534, EC 1.1.1.100). Catalysed by 3-oxoacyl-[acyl-carrier protein] reductase: LMOSLCC2376_1349, fabG, LMOSLCC2376_2714.
15) (3R)-3-Hydroxydecanoyl-[acyl-carrier protein] <=> trans-Dec-2-enoyl-[acp]. (3R)-3-Hydroxydecanoyl-[acyl-carrier protein] <=> trans-Dec-2-enoyl-[acp] + H2O (R04535, EC 4.2.1.59). Catalysed by 3-hydroxyacyl-[acyl-carrier-protein] dehydratase: fabZ.
16) trans-Dec-2-enoyl-[acp] <=> Decanoyl-[acp]. Decanoyl-[acp] + NAD+ <=> trans-Dec-2-enoyl-[acp] + NADH + H+ (R04961, EC 1.3.1.9). Catalysed by enoyl-[acyl-carrier protein] reductase I: fabI; enoyl-[acyl-carrier protein] reductase II: LMOSLCC2376_0781. Alternatively: Decanoyl-[acp] + NADP+ <=> trans-Dec-2-enoyl-[acp] + NADPH + H+ (R04962, EC 1.3.1.10, 1.3.1.104). Catalysed by enoyl-[acyl-carrier protein] reductase I: fabI; enoyl-[acyl-carrier protein] reductase III: fabL.
17) Decanoyl-[acp] + Malonyl-[acyl-carrier protein] <=> 3-Oxododecanoyl-[acp]. Decanoyl-[acp] + Malonyl-[acyl-carrier protein] <=> 3-Oxododecanoyl-[acp] + CO2 + Acyl-carrier protein (R04963, EC 2.3.1.179). Catalysed by 3-oxoacyl-[acyl-carrier-protein] synthase II: fabF.
18) 3-Oxododecanoyl-[acp] <=> (3R)-3-Hydroxydodecanoyl-[acyl-carrier protein]. (3R)-3-Hydroxydodecanoyl-[acyl-carrier protein] + NADP+ <=> 3-Oxododecanoyl-[acp] + NADPH + H+ (R04964, EC 1.1.1.100). Catalysed by 3-oxoacyl-[acyl-carrier protein] reductase: LMOSLCC2376_1349, fabG, LMOSLCC2376_2714.
19) (3R)-3-Hydroxydodecanoyl-[acyl-carrier protein] <=> trans-Dodec-2-enoyl-[acp]. (3R)-3-Hydroxydodecanoyl-[acyl-carrier protein] <=> trans-Dodec-2-enoyl-[acp] + H2O (R04965, EC 4.2.1.59). Catalysed by 3-hydroxyacyl-[acyl-carrier-protein] dehydratase: fabZ.
20) trans-Dodec-2-enoyl-[acp] <=> Dodecanoyl-[acyl-carrier protein]. Dodecanoyl-[acyl-carrier protein] + NAD+ <=> trans-Dodec-2-enoyl-[acp] + NADH + H+ (R04724, EC 1.3.1.9). Catalysed by enoyl-[acyl-carrier protein] reductase I: fabI; enoyl-[acyl-carrier protein] reductase II: LMOSLCC2376_0781. Alternatively: Dodecanoyl-[acyl-carrier protein] + NADP+ <=> trans-Dodec-2-enoyl-[acp] + NADPH + H+ (R04725, EC 1.3.1.10, 1.3.1.104). Catalysed by enoyl-[acyl-carrier protein] reductase I: fabI; enoyl-[acyl-carrier protein] reductase III: fabL.
21) Dodecanoyl-[acyl-carrier protein] + Malonyl-[acyl-carrier protein] <=> 3-Oxotetradecanoyl-[acp]. Dodecanoyl-[acyl-carrier protein] + Malonyl-[acyl-carrier protein] <=> 3-Oxotetradecanoyl-[acp] + CO2 + Acyl-carrier protein (R04726, EC 2.3.1.179). Catalysed by 3-oxoacyl-[acyl-carrier-protein] synthase II: fabF.
22) 3-Oxotetradecanoyl-[acp] <=> (3R)-3-Hydroxytetradecanoyl-[acyl-carrier protein]. (3R)-3-Hydroxytetradecanoyl-[acyl-carrier protein] + NADP+ <=> 3-Oxotetradecanoyl-[acp] + NADPH + H+ (R04566, EC 1.1.1.100). Catalysed by 3-oxoacyl-[acyl-carrier protein] reductase: LMOSLCC2376_1349, fabG, LMOSLCC2376_2714.
23) (3R)-3-Hydroxytetradecanoyl-[acyl-carrier protein] <=> trans-Tetradec-2-enoyl-[acp]. (3R)-3-Hydroxytetradecanoyl-[acyl-carrier protein] <=> trans-Tetradec-2-enoyl-[acp] + H2O (R04568, EC 4.2.1.59). Catalysed by 3-hydroxyacyl-[acyl-carrier-protein] dehydratase: fabZ.
24) trans-Tetradec-2-enoyl-[acp] <=> Tetradecanoyl-[acp]. Tetradecanoyl-[acp] + NAD+ <=> trans-Tetradec-2-enoyl-[acp] + NADH + H+ (R04966, EC 1.3.1.9). Catalysed by enoyl-[acyl-carrier protein] reductase I: fabI; enoyl-[acyl-carrier protein] reductase II: LMOSLCC2376_0781. Alternatively: Tetradecanoyl-[acp] + NADP+ <=> trans-Tetradec-2-enoyl-[acp] + NADPH + H+ (R04967, EC 1.3.1.10, 1.3.1.104). Catalysed by enoyl-[acyl-carrier protein] reductase I: fabI; enoyl-[acyl-carrier protein] reductase III: fabL.
25) Tetradecanoyl-[acp] + Malonyl-[acyl-carrier protein] <=> 3-Oxohexadecanoyl-[acp]. Tetradecanoyl-[acp] + Malonyl-[acyl-carrier protein] <=> 3-Oxohexadecanoyl-[acp] + CO2 + Acyl-carrier protein (R04968, EC 2.3.1.179). Catalysed by 3-oxoacyl-[acyl-carrier-protein] synthase II: fabF.
26) 3-Oxohexadecanoyl-[acp] <=> (3R)-3-Hydroxypalmitoyl-[acyl-carrier protein]. (3R)-3-Hydroxypalmitoyl-[acyl-carrier protein] + NADP+ <=> 3-Oxohexadecanoyl-[acp] + NADPH + H+ (R04543, EC 1.1.1.100). Catalysed by 3-oxoacyl-[acyl-carrier protein] reductase: LMOSLCC2376_1349, fabG, LMOSLCC2376_2714.
27) (3R)-3-Hydroxypalmitoyl-[acyl-carrier protein] <=> trans-Hexadec-2-enoyl-[acp]. (3R)-3-Hydroxypalmitoyl-[acyl-carrier protein] <=> trans-Hexadec-2-enoyl-[acp] + H2O (R04544, EC 4.2.1.59). Catalysed by 3-hydroxyacyl-[acyl-carrier-protein] dehydratase: fabZ.
28) trans-Hexadec-2-enoyl-[acp] <=> Hexadecanoyl-[acp]. Hexadecanoyl-[acp] + NAD+ <=> trans-Hexadec-2-enoyl-[acp] + NADH + H+ (R04969, EC 1.3.1.9). Catalysed by enoyl-[acyl-carrier protein] reductase I: fabI; enoyl-[acyl-carrier protein] reductase II: LMOSLCC2376_0781. Alternatively: Hexadecanoyl-[acp] + NADP+ <=> trans-Hexadec-2-enoyl-[acp] + NADPH + H+ (R04970, EC 1.3.1.10, 1.3.1.104). Catalysed by enoyl-[acyl-carrier protein] reductase I: fabI; enoyl-[acyl-carrier protein] reductase III: fabL.

Cobalamin biosynthesis, anaerobic, uroporphyrinogen III => sirohydrochlorin => cobyrinate a,c-diamide (module M00924, complete in this genome)
1) Uroporphyrinogen III <=> Precorrin 2. 2 S-Adenosyl-L-methionine + Uroporphyrinogen III <=> 2 S-Adenosyl-L-homocysteine + Precorrin 2 (R03194, EC 2.1.1.107). Catalysed by uroporphyrinogen III methyltransferase / synthase: cobA (LMOSLCC2376_1152).
2) Precorrin 2 <=> Sirohydrochlorin. Precorrin 2 + NAD+ <=> Sirohydrochlorin + NADH + H+ (R03947, EC 1.3.1.76). Catalysed by precorrin-2 dehydrogenase: LMOSLCC2376_1092.
3) Sirohydrochlorin <=> Cobalt-sirohydrochlorin. Sirohydrochlorin + Cobalt ion <=> Cobalt-sirohydrochlorin + 2 H+ (R05807, EC 4.99.1.3). Catalysed by sirohydrochlorin cobaltochelatase: cbiK (LMOSLCC2376_1153).
4) Cobalt-sirohydrochlorin <=> Cobalt-factor III. Cobalt-sirohydrochlorin + S-Adenosyl-L-methionine <=> Cobalt-factor III + S-Adenosyl-L-homocysteine (R05808, EC 2.1.1.151). Catalysed by precorrin-2/cobalt-factor-2 C20-methyltransferase: cbiL (LMOSLCC2376_1154).
5) Cobalt-factor III <=> Cobalt-precorrin 4. S-Adenosyl-L-methionine + Cobalt-factor III + Reduced acceptor <=> S-Adenosyl-L-homocysteine + Cobalt-precorrin 4 + Acceptor (R11580, EC 2.1.1.272). Catalysed by precorrin-3B C17-methyltransferase / cobalt-factor III methyltransferase: cbiH (LMOSLCC2376_1150).
6) Cobalt-precorrin 4 <=> Cobalt-precorrin 5A. Cobalt-precorrin 4 + S-Adenosyl-L-methionine <=> Cobalt-precorrin 5A + S-Adenosyl-L-homocysteine (R05810, EC 2.1.1.271). Catalysed by precorrin-4/cobalt-precorrin-4 C11-methyltransferase: cbiF (LMOSLCC2376_1148).
7) Cobalt-precorrin 5A <=> Cobalt-precorrin 5B. Cobalt-precorrin 5A + H2O <=> Cobalt-precorrin 5B + Acetaldehyde (R07772, EC 3.7.1.12). Catalysed by cobalt-precorrin 5A hydrolase: cbiG (LMOSLCC2376_1149).
8) Cobalt-precorrin 5B <=> Cobalt-precorrin 6. Cobalt-precorrin 5B + S-Adenosyl-L-methionine <=> Cobalt-precorrin 6 + S-Adenosyl-L-homocysteine (R07773, EC 2.1.1.195). Catalysed by cobalt-precorrin-5B (C1)-methyltransferase: cbiD (LMOSLCC2376_1145).
9) Cobalt-precorrin 6 <=> Cobalt-dihydro-precorrin 6. Cobalt-precorrin 6 + NADH + H+ <=> Cobalt-dihydro-precorrin 6 + NAD+ (R05812, EC 1.3.1.106). Catalysed by precorrin-6A/cobalt-precorrin-6A reductase: cbiJ (LMOSLCC2376_1151).
10) Cobalt-dihydro-precorrin 6 <=> Cobalt-precorrin 7. Cobalt-dihydro-precorrin 6 + S-Adenosyl-L-methionine <=> Cobalt-precorrin 7 + S-Adenosyl-L-homocysteine + CO2 (R07774, EC 2.1.1.196). Catalysed by cobalt-precorrin-6B (C15)-methyltransferase: cbiT (LMOSLCC2376_1147).
11) Cobalt-precorrin 7 <=> Cobalt-precorrin 8. Cobalt-precorrin 7 + S-Adenosyl-L-methionine <=> Cobalt-precorrin 8 + S-Adenosyl-L-homocysteine (R07775, EC 2.1.1.289). Catalysed by cobalt-precorrin-7 (C5)-methyltransferase: cbiE (LMOSLCC2376_1146).
12) Cobalt-precorrin 8 <=> Cobyrinate (R05814, EC 5.4.99.60). Catalysed by precorrin-8X/cobalt-precorrin-8 methylmutase: cobH (LMOSLCC2376_1144).
13) Cobyrinate <=> Cob(II)yrinate a,c diamide. Cobyrinate + 2 L-Glutamine + 2 ATP + 2 H2O <=> Cob(II)yrinate a,c diamide + 2 L-Glutamate + 2 ADP + 2 Orthophosphate (R05815, EC 6.3.5.11). Catalysed by cobyrinic acid a,c-diamide synthase: cobB (LMOSLCC2376_1142).

Pentose phosphate pathway (Pentose phosphate cycle) (module M00004, complete in this genome)
1) beta-D-Glucose 6-phosphate <=> D-Glucono-1,5-lactone 6-phosphate. beta-D-Glucose 6-phosphate + NADP+ <=> D-Glucono-1,5-lactone 6-phosphate + NADPH + H+ (R02736, EC 1.1.1.363, 1.1.1.49). Catalysed by glucose-6-phosphate 1-dehydrogenase: zwf (LMOSLCC2376_1933). Alternatively: beta-D-Glucose 6-phosphate + NAD+ <=> D-Glucono-1,5-lactone 6-phosphate + NADH + H+ (R10907, EC 1.1.1.363). Catalysed by glucose-6-phosphate 1-dehydrogenase: zwf.
2) D-Glucono-1,5-lactone 6-phosphate <=> 6-Phospho-D-gluconate. D-Glucono-1,5-lactone 6-phosphate + H2O <=> 6-Phospho-D-gluconate (R02035, EC 3.1.1.31). Catalysed by 6-phosphogluconolactonase: LMOSLCC2376_0537.
3) 6-Phospho-D-gluconate <=> D-Ribulose 5-phosphate. 6-Phospho-D-gluconate + NADP+ <=> D-Ribulose 5-phosphate + CO2 + NADPH + H+ (R01528, EC 1.1.1.44). Catalysed by 6-phosphogluconate dehydrogenase: gnd (LMOSLCC2376_1331). Alternatively: 6-Phospho-D-gluconate + NAD+ <=> D-Ribulose 5-phosphate + CO2 + NADH + H+ (R10221, EC 1.1.1.343). Catalysed by 6-phosphogluconate dehydrogenase: gnd.
4) D-Ribulose 5-phosphate <=> D-Xylulose 5-phosphate (R01529, EC 5.1.3.1). Catalysed by ribulose-phosphate 3-epimerase: LMOSLCC2376_0478, rpe-1 (LMOSLCC2376_0484), rpe-2 (LMOSLCC2376_1779), rpe-3 (LMOSLCC2376_2556), LMOSLCC2376_2558.
5) From the product of step 3: D-Ribulose 5-phosphate <=> D-Ribose 5-phosphate. D-Ribose 5-phosphate <=> D-Ribulose 5-phosphate (R01056, EC 5.3.1.6). Catalysed by ribose 5-phosphate isomerase A: rpiA (LMOSLCC2376_0947); ribose 5-phosphate isomerase B: rpiB-1 (LMOSLCC2376_0325), rpiB-2 (LMOSLCC2376_0477), rpiB-3 (LMOSLCC2376_2559), rpiB-4 (LMOSLCC2376_2570).
6) D-Ribose 5-phosphate + D-Xylulose 5-phosphate <=> Sedoheptulose 7-phosphate + D-Glyceraldehyde 3-phosphate. Sedoheptulose 7-phosphate + D-Glyceraldehyde 3-phosphate <=> D-Ribose 5-phosphate + D-Xylulose 5-phosphate (R01641, EC 2.2.1.1). Catalysed by transketolase: tkt-1 (LMOSLCC2376_0322), LMOSLCC2376_1005, LMOSLCC2376_1006, tkt-2 (LMOSLCC2376_1259), tkt-3 (LMOSLCC2376_2557).
7) Sedoheptulose 7-phosphate + D-Glyceraldehyde 3-phosphate <=> D-Erythrose 4-phosphate + D-Fructose 6-phosphate (R08575, EC 2.2.1.2). Catalysed by transaldolase: talC-1 (LMOSLCC2376_0323), talC-2 (LMOSLCC2376_2638).
8) D-Erythrose 4-phosphate + D-Xylulose 5-phosphate <=> D-Fructose 6-phosphate + D-Glyceraldehyde 3-phosphate. D-Fructose 6-phosphate + D-Glyceraldehyde 3-phosphate <=> D-Erythrose 4-phosphate + D-Xylulose 5-phosphate (R01067, EC 2.2.1.1). Catalysed by transketolase: tkt-1, LMOSLCC2376_1005, LMOSLCC2376_1006, tkt-2, tkt-3.
9) D-Fructose 6-phosphate <=> alpha-D-Glucose 6-phosphate. alpha-D-Glucose 6-phosphate <=> D-Fructose 6-phosphate (R13199, EC 5.3.1.9). Catalysed by glucose-6-phosphate isomerase: pgi (LMOSLCC2376_2265).
10) alpha-D-Glucose 6-phosphate <=> beta-D-Glucose 6-phosphate (R02739, EC 5.3.1.9). Catalysed by glucose-6-phosphate isomerase: pgi.

Valine/isoleucine biosynthesis, pyruvate => valine / 2-oxobutanoate => isoleucine (module M00019, complete in this genome)
1) Pyruvate <=> (S)-2-Acetolactate. (S)-2-Acetolactate + CO2 <=> 2 Pyruvate (R00226, EC 2.2.1.6). Catalysed by acetolactate synthase I/II/III large subunit: ilvB (LMOSLCC2376_1939), alsS (LMOSLCC2376_1961); acetolactate synthase I/III small subunit: ilvN (LMOSLCC2376_1940).
2) (S)-2-Acetolactate <=> 3-Hydroxy-3-methyl-2-oxobutanoic acid (R05071, EC 1.1.1.86). Catalysed by ketol-acid reductoisomerase: ilvC (LMOSLCC2376_1941).
3) 3-Hydroxy-3-methyl-2-oxobutanoic acid => (R)-2,3-Dihydroxy-3-methylbutanoate. (R)-2,3-Dihydroxy-3-methylbutanoate + NADP+ <=> 3-Hydroxy-3-methyl-2-oxobutanoic acid + NADPH + H+ (R04440, EC 1.1.1.86). Catalysed by ketol-acid reductoisomerase: ilvC.
- Alternative to steps 2-3: (S)-2-Acetolactate => (R)-2,3-Dihydroxy-3-methylbutanoate. (R)-2,3-Dihydroxy-3-methylbutanoate + NADP+ <=> (S)-2-Acetolactate + NADPH + H+ (R04439, EC 1.1.1.86). Catalysed by ketol-acid reductoisomerase: ilvC.
4) (R)-2,3-Dihydroxy-3-methylbutanoate <=> 3-Methyl-2-oxobutanoic acid. (R)-2,3-Dihydroxy-3-methylbutanoate <=> 3-Methyl-2-oxobutanoic acid + H2O (R04441, EC 4.2.1.9). Catalysed by dihydroxy-acid dehydratase: ilvD (LMOSLCC2376_1938).
5) 3-Methyl-2-oxobutanoic acid <=> L-Valine. L-Valine + 2-Oxoglutarate <=> 3-Methyl-2-oxobutanoic acid + L-Glutamate (R01214, EC 2.6.1.42). Catalysed by branched-chain amino acid aminotransferase: ilvE (LMOSLCC2376_0950).
6) New starting compound: 2-Oxobutanoate <=> (S)-2-Aceto-2-hydroxybutanoate. Pyruvate + 2-Oxobutanoate <=> (S)-2-Aceto-2-hydroxybutanoate + CO2 (R08648, EC 2.2.1.6). Catalysed by acetolactate synthase I/II/III large subunit: ilvB, alsS; acetolactate synthase I/III small subunit: ilvN.
7) (S)-2-Aceto-2-hydroxybutanoate <=> (R)-3-Hydroxy-3-methyl-2-oxopentanoate (R05069, EC 1.1.1.86). Catalysed by ketol-acid reductoisomerase: ilvC.
8) (R)-3-Hydroxy-3-methyl-2-oxopentanoate => (R)-2,3-Dihydroxy-3-methylpentanoate. (R)-2,3-Dihydroxy-3-methylpentanoate + NADP+ <=> (R)-3-Hydroxy-3-methyl-2-oxopentanoate + NADPH + H+ (R05068, EC 1.1.1.86). Catalysed by ketol-acid reductoisomerase: ilvC.
9) (R)-2,3-Dihydroxy-3-methylpentanoate <=> (S)-3-Methyl-2-oxopentanoic acid. (R)-2,3-Dihydroxy-3-methylpentanoate <=> (S)-3-Methyl-2-oxopentanoic acid + H2O (R05070, EC 4.2.1.9). Catalysed by dihydroxy-acid dehydratase: ilvD.
10) (S)-3-Methyl-2-oxopentanoic acid <=> L-Isoleucine. L-Isoleucine + 2-Oxoglutarate <=> (S)-3-Methyl-2-oxopentanoic acid + L-Glutamate (R02199, EC 2.6.1.42). Catalysed by branched-chain amino acid aminotransferase: ilvE.

De novo purine biosynthesis, PRPP + glutamine => IMP (module M00048, complete in this genome)
1) 5-Phospho-alpha-D-ribose 1-diphosphate + L-Glutamine <=> 5-Phosphoribosylamine. 5-Phosphoribosylamine + Diphosphate + L-Glutamate <=> L-Glutamine + 5-Phospho-alpha-D-ribose 1-diphosphate + H2O (R01072, EC 2.4.2.14). Catalysed by amidophosphoribosyltransferase: purF (LMOSLCC2376_1726).
2) 5-Phosphoribosylamine <=> 5'-Phosphoribosylglycinamide. ATP + 5-Phosphoribosylamine + Glycine <=> ADP + Orthophosphate + 5'-Phosphoribosylglycinamide (R04144, EC 6.3.4.13). Catalysed by phosphoribosylamine---glycine ligase: purD (LMOSLCC2376_1722).
3) 5'-Phosphoribosylglycinamide <=> 5'-Phosphoribosyl-N-formylglycinamide. 10-Formyltetrahydrofolate + 5'-Phosphoribosylglycinamide <=> Tetrahydrofolate + 5'-Phosphoribosyl-N-formylglycinamide (R04325, EC 2.1.2.2). Catalysed by phosphoribosylglycinamide formyltransferase 1: purN (LMOSLCC2376_1724).
4) 5'-Phosphoribosyl-N-formylglycinamide <=> 2-(Formamido)-N1-(5'-phosphoribosyl)acetamidine. ATP + 5'-Phosphoribosyl-N-formylglycinamide + L-Glutamine + H2O <=> ADP + Orthophosphate + 2-(Formamido)-N1-(5'-phosphoribosyl)acetamidine + L-Glutamate (R04463, EC 6.3.5.3). Catalysed by phosphoribosylformylglycinamidine synthase subunit PurS: purS (LMOSLCC2376_1729); phosphoribosylformylglycinamidine synthase subunit PurQ / glutaminase: purQ (LMOSLCC2376_1728); phosphoribosylformylglycinamidine synthase subunit PurL: purL (LMOSLCC2376_1727).
5) 2-(Formamido)-N1-(5'-phosphoribosyl)acetamidine <=> Aminoimidazole ribotide. ATP + 2-(Formamido)-N1-(5'-phosphoribosyl)acetamidine <=> ADP + Orthophosphate + Aminoimidazole ribotide (R04208, EC 6.3.3.1). Catalysed by phosphoribosylformylglycinamidine cyclo-ligase: purM (LMOSLCC2376_1725).
6) Aminoimidazole ribotide <=> 5-Carboxyamino-1-(5-phospho-D-ribosyl)imidazole. ATP + Aminoimidazole ribotide + HCO3- <=> ADP + Orthophosphate + 5-Carboxyamino-1-(5-phospho-D-ribosyl)imidazole (R07404, EC 6.3.4.18). Catalysed by 5-(carboxyamino)imidazole ribonucleotide synthase: purK (LMOSLCC2376_1732).
7) 5-Carboxyamino-1-(5-phospho-D-ribosyl)imidazole <=> 1-(5-Phospho-D-ribosyl)-5-amino-4-imidazolecarboxylate (R07405, EC 5.4.99.18). Catalysed by 5-(carboxyamino)imidazole ribonucleotide mutase: purE (LMOSLCC2376_1733).
8) 1-(5-Phospho-D-ribosyl)-5-amino-4-imidazolecarboxylate <=> 1-(5'-Phosphoribosyl)-5-amino-4-(N-succinocarboxamide)-imidazole. ATP + 1-(5-Phospho-D-ribosyl)-5-amino-4-imidazolecarboxylate + L-Aspartate <=> ADP + Orthophosphate + 1-(5'-Phosphoribosyl)-5-amino-4-(N-succinocarboxamide)-imidazole (R04591, EC 6.3.2.6). Catalysed by phosphoribosylaminoimidazole-succinocarboxamide synthase: purC (LMOSLCC2376_1730).
9) 1-(5'-Phosphoribosyl)-5-amino-4-(N-succinocarboxamide)-imidazole <=> 1-(5'-Phosphoribosyl)-5-amino-4-imidazolecarboxamide. 1-(5'-Phosphoribosyl)-5-amino-4-(N-succinocarboxamide)-imidazole <=> Fumarate + 1-(5'-Phosphoribosyl)-5-amino-4-imidazolecarboxamide (R04559, EC 4.3.2.2). Catalysed by adenylosuccinate lyase: purB (LMOSLCC2376_1731).
10) 1-(5'-Phosphoribosyl)-5-amino-4-imidazolecarboxamide <=> 1-(5'-Phosphoribosyl)-5-formamido-4-imidazolecarboxamide. 10-Formyltetrahydrofolate + 1-(5'-Phosphoribosyl)-5-amino-4-imidazolecarboxamide <=> Tetrahydrofolate + 1-(5'-Phosphoribosyl)-5-formamido-4-imidazolecarboxamide (R04560, EC 2.1.2.3). Catalysed by phosphoribosylaminoimidazolecarboxamide formyltransferase / IMP cyclohydrolase: purH (LMOSLCC2376_1723).
11) 1-(5'-Phosphoribosyl)-5-formamido-4-imidazolecarboxamide <=> IMP. IMP + H2O <=> 1-(5'-Phosphoribosyl)-5-formamido-4-imidazolecarboxamide (R01127, EC 3.5.4.10). Catalysed by phosphoribosylaminoimidazolecarboxamide formyltransferase / IMP cyclohydrolase: purH.

Histidine biosynthesis, PRPP => histidine (module M00026, complete in this genome)
1) 5-Phospho-alpha-D-ribose 1-diphosphate <=> 1-(5-Phospho-D-ribosyl)-ATP. 1-(5-Phospho-D-ribosyl)-ATP + Diphosphate <=> ATP + 5-Phospho-alpha-D-ribose 1-diphosphate (R01071, EC 2.4.2.17). Catalysed by ATP phosphoribosyltransferase: hisG (LMOSLCC2376_0547); ATP phosphoribosyltransferase regulatory subunit: hisZ (LMOSLCC2376_0548).
2) 1-(5-Phospho-D-ribosyl)-ATP <=> Phosphoribosyl-AMP. 1-(5-Phospho-D-ribosyl)-ATP + H2O <=> Phosphoribosyl-AMP + Diphosphate (R04035, EC 3.6.1.31). Catalysed by phosphoribosyl-ATP pyrophosphohydrolase: hisE (LMOSLCC2376_0540).
3) Phosphoribosyl-AMP <=> 5-(5-Phospho-D-ribosylaminoformimino)-1-(5-phosphoribosyl)-imidazole-4-carboxamide. Phosphoribosyl-AMP + H2O <=> 5-(5-Phospho-D-ribosylaminoformimino)-1-(5-phosphoribosyl)-imidazole-4-carboxamide (R04037, EC 3.5.4.19). Catalysed by phosphoribosyl-AMP cyclohydrolase: hisI (LMOSLCC2376_0541).
4) 5-(5-Phospho-D-ribosylaminoformimino)-1-(5-phosphoribosyl)-imidazole-4-carboxamide <=> N-(5'-Phospho-D-1'-ribulosylformimino)-5-amino-1-(5''-phospho-D-ribosyl)-4-imidazolecarboxamide (R04640, EC 5.3.1.16). Catalysed by phosphoribosylformimino-5-aminoimidazole carboxamide ribotide isomerase: hisA (LMOSLCC2376_0543).
5) N-(5'-Phospho-D-1'-ribulosylformimino)-5-amino-1-(5''-phospho-D-ribosyl)-4-imidazolecarboxamide <=> D-erythro-1-(Imidazol-4-yl)glycerol 3-phosphate. N-(5'-Phospho-D-1'-ribulosylformimino)-5-amino-1-(5''-phospho-D-ribosyl)-4-imidazolecarboxamide + L-Glutamine <=> D-erythro-1-(Imidazol-4-yl)glycerol 3-phosphate + 1-(5'-Phosphoribosyl)-5-amino-4-imidazolecarboxamide + L-Glutamate (R04558, EC 4.3.2.10). Catalysed by imidazole glycerol-phosphate synthase subunit HisF: hisF (LMOSLCC2376_0542); imidazole glycerol-phosphate synthase subunit HisH: hisH (LMOSLCC2376_0544).
6) D-erythro-1-(Imidazol-4-yl)glycerol 3-phosphate <=> 3-(Imidazol-4-yl)-2-oxopropyl phosphate. D-erythro-1-(Imidazol-4-yl)glycerol 3-phosphate <=> 3-(Imidazol-4-yl)-2-oxopropyl phosphate + H2O (R03457, EC 4.2.1.19). Catalysed by imidazoleglycerol-phosphate dehydratase: hisB (LMOSLCC2376_0545).
7) 3-(Imidazol-4-yl)-2-oxopropyl phosphate <=> L-Histidinol phosphate. L-Histidinol phosphate + 2-Oxoglutarate <=> 3-(Imidazol-4-yl)-2-oxopropyl phosphate + L-Glutamate (R03243, EC 2.6.1.9). Catalysed by histidinol-phosphate aminotransferase: hisC (LMOSLCC2376_1887).
8) L-Histidinol phosphate <=> L-Histidinol. L-Histidinol phosphate + H2O <=> L-Histidinol + Orthophosphate (R03013, EC 3.1.3.15). Catalysed by histidinol-phosphatase (PHP family): hisJ (LMOSLCC2376_0549).
9) L-Histidinol <=> L-Histidinal. L-Histidinol + NAD+ <=> L-Histidinal + NADH + H+ (R03012, EC 1.1.1.23). Catalysed by histidinol dehydrogenase: hisD (LMOSLCC2376_0546).
10) L-Histidinal <=> L-Histidine. L-Histidinal + H2O + NAD+ <=> L-Histidine + NADH + H+ (R01163, EC 1.1.1.23). Catalysed by histidinol dehydrogenase: hisD.

Glycolysis (Embden-Meyerhof pathway), glucose => pyruvate (module M00001, complete in this genome)
1) alpha-D-Glucose <=> alpha-D-Glucose 6-phosphate. ATP + alpha-D-Glucose <=> ADP + alpha-D-Glucose 6-phosphate (R01786, EC 2.7.1.2). Catalysed by glucokinase: glcK (LMOSLCC2376_1293).
2) alpha-D-Glucose 6-phosphate <=> D-Fructose 6-phosphate. Reaction R13199 (pgi), as in step 9 of module M00004.
3) D-Fructose 6-phosphate <=> D-Fructose 1,6-bisphosphate. ATP + D-Fructose 6-phosphate <=> ADP + D-Fructose 1,6-bisphosphate (R00756, EC 2.7.1.11). Catalysed by 6-phosphofructokinase 1: pfk (LMOSLCC2376_1528).
4) D-Fructose 1,6-bisphosphate <=> Glycerone phosphate + D-Glyceraldehyde 3-phosphate (R01068, EC 4.1.2.13). Catalysed by fructose-bisphosphate aldolase, class II: LMOSLCC2376_0340, LMOSLCC2376_2088, LMOSLCC2376_2089, fbaA (LMOSLCC2376_2449).
5) Glycerone phosphate <=> D-Glyceraldehyde 3-phosphate. D-Glyceraldehyde 3-phosphate <=> Glycerone phosphate (R01015, EC 5.3.1.1). Catalysed by triosephosphate isomerase (TIM): tpiA-1 (LMOSLCC2376_0326), tpi (LMOSLCC2376_2349).
6) D-Glyceraldehyde 3-phosphate <=> 3-Phospho-D-glyceroyl phosphate. D-Glyceraldehyde 3-phosphate + Orthophosphate + NAD+ <=> 3-Phospho-D-glyceroyl phosphate + NADH + H+ (R01061, EC 1.2.1.12). Catalysed by glyceraldehyde 3-phosphate dehydrogenase (phosphorylating): gap (LMOSLCC2376_2351).
7) 3-Phospho-D-glyceroyl phosphate <=> 3-Phospho-D-glycerate. ATP + 3-Phospho-D-glycerate <=> ADP + 3-Phospho-D-glyceroyl phosphate (R01512, EC 2.7.2.3). Catalysed by phosphoglycerate kinase: pgk (LMOSLCC2376_2350).
8) 3-Phospho-D-glycerate <=> 2-Phospho-D-glycerate. 2-Phospho-D-glycerate <=> 3-Phospho-D-glycerate (R01518, EC 5.4.2.11, 5.4.2.12). Catalysed by 2,3-bisphosphoglycerate-dependent phosphoglycerate mutase: gpm (LMOSLCC2376_2163); 2,3-bisphosphoglycerate-independent phosphoglycerate mutase: pgm (LMOSLCC2376_2348).
9) 2-Phospho-D-glycerate <=> Phosphoenolpyruvate. 2-Phospho-D-glycerate <=> Phosphoenolpyruvate + H2O (R00658, EC 4.2.1.11). Catalysed by enolase 1/2/3: eno (LMOSLCC2376_2347).
10) Phosphoenolpyruvate <=> Pyruvate. ATP + Pyruvate <=> ADP + Phosphoenolpyruvate (R00200, EC 2.7.1.40). Catalysed by pyruvate kinase: pyk (LMOSLCC2376_1527).

Lysine biosynthesis, acetyl-DAP pathway, aspartate => lysine (module M00525, complete in this genome)
1) L-Aspartate <=> 4-Phospho-L-aspartate. ATP + L-Aspartate <=> ADP + 4-Phospho-L-aspartate (R00480, EC 2.7.2.4). Catalysed by aspartate kinase: LMOSLCC2376_1184, dapG (LMOSLCC2376_1392), LMOSLCC2376_2272.
2) 4-Phospho-L-aspartate <=> L-Aspartate 4-semialdehyde. L-Aspartate 4-semialdehyde + Orthophosphate + NADP+ <=> 4-Phospho-L-aspartate + NADPH + H+ (R02291, EC 1.2.1.11). Catalysed by aspartate-semialdehyde dehydrogenase: asd (LMOSLCC2376_1393).
3) L-Aspartate 4-semialdehyde <=> (2S,4S)-4-Hydroxy-2,3,4,5-tetrahydrodipicolinate. L-Aspartate 4-semialdehyde + Pyruvate <=> (2S,4S)-4-Hydroxy-2,3,4,5-tetrahydrodipicolinate + H2O (R10147, EC 4.3.3.7). Catalysed by 4-hydroxy-tetrahydrodipicolinate synthase: dapA (LMOSLCC2376_1391).
4) (2S,4S)-4-Hydroxy-2,3,4,5-tetrahydrodipicolinate <=> 2,3,4,5-Tetrahydrodipicolinate. 2,3,4,5-Tetrahydrodipicolinate + NAD+ + H2O <=> (2S,4S)-4-Hydroxy-2,3,4,5-tetrahydrodipicolinate + NADH + H+ (R04198, EC 1.17.1.8). Catalysed by 4-hydroxy-tetrahydrodipicolinate reductase: dapB (LMOSLCC2376_1869). Alternatively: 2,3,4,5-Tetrahydrodipicolinate + NADP+ + H2O <=> (2S,4S)-4-Hydroxy-2,3,4,5-tetrahydrodipicolinate + NADPH + H+ (R04199, EC 1.17.1.8). Catalysed by 4-hydroxy-tetrahydrodipicolinate reductase: dapB.
5) 2,3,4,5-Tetrahydrodipicolinate <=> N-Acetyl-L-2-amino-6-oxopimelate. 2,3,4,5-Tetrahydrodipicolinate + Acetyl-CoA + H2O <=> N-Acetyl-L-2-amino-6-oxopimelate + CoA (R04364, EC 2.3.1.89). Catalysed by tetrahydrodipicolinate N-acetyltransferase: LMOSLCC2376_0984.
6) N-Acetyl-L-2-amino-6-oxopimelate <=> N6-Acetyl-LL-2,6-diaminoheptanedioate. N6-Acetyl-LL-2,6-diaminoheptanedioate + 2-Oxoglutarate <=> N-Acetyl-L-2-amino-6-oxopimelate + L-Glutamate (R04467, EC 2.6.1.-). Catalysed by aminotransferase: LMOSLCC2376_0979.
7) N6-Acetyl-LL-2,6-diaminoheptanedioate <=> LL-2,6-Diaminoheptanedioate. N6-Acetyl-LL-2,6-diaminoheptanedioate + H2O <=> Acetate + LL-2,6-Diaminoheptanedioate (R02733, EC 3.5.1.47). Catalysed by N-acetyldiaminopimelate deacetylase: LMOSLCC2376_0985.
8) LL-2,6-Diaminoheptanedioate <=> meso-2,6-Diaminoheptanedioate (R02735, EC 5.1.1.7). Catalysed by diaminopimelate epimerase: dapF (LMOSLCC2376_1973).
9) meso-2,6-Diaminoheptanedioate <=> L-Lysine. meso-2,6-Diaminoheptanedioate <=> L-Lysine + CO2 (R00451, EC 4.1.1.20). Catalysed by diaminopimelate decarboxylase: lysA (LMOSLCC2376_1914).

Methionine biosynthesis, aspartate => homoserine => methionine (module M00017, complete in this genome)
1) L-Aspartate <=> 4-Phospho-L-aspartate. Reaction R00480 (LMOSLCC2376_1184, dapG, LMOSLCC2376_2272), as in step 1 of module M00525.
2) 4-Phospho-L-aspartate <=> L-Aspartate 4-semialdehyde. Reaction R02291 (asd), as in step 2 of module M00525.
3) L-Aspartate 4-semialdehyde <=> L-Homoserine. L-Homoserine + NAD+ <=> L-Aspartate 4-semialdehyde + NADH + H+ (R01773, EC 1.1.1.3). Catalysed by homoserine dehydrogenase: hom (LMOSLCC2376_2441). Alternatively: L-Homoserine + NADP+ <=> L-Aspartate 4-semialdehyde + NADPH + H+ (R01775, EC 1.1.1.3). Catalysed by homoserine dehydrogenase: hom.
4) L-Homoserine <=> O-Succinyl-L-homoserine. Succinyl-CoA + L-Homoserine <=> CoA + O-Succinyl-L-homoserine (R01777, EC 2.3.1.46). Catalysed by homoserine O-acetyltransferase/O-succinyltransferase: metX (LMOSLCC2376_0573).
